Isoquinoline alkaloid biosynthesis in an organism or community that the file does not name
Subsystem of model_synecho (BioSystemsUM/biomeneco), a genome-scale metabolic model of an organism or community that the file does not name. It holds 9 reactions and 4 genes.

reaction | equation | compartment | EC | gene rule | PMID
R11695__cytop: 4'-O-Desmethylpapaveroxine <=> Narcotoline hemiacetal | 4'-O-Desmethylpapaveroxine <-> Narcotoline hemiacetal | cytoplasmic | - | - | -
R00734__cytop: L-Tyrosine + 2-Oxoglutarate <=> 3-(4-Hydroxyphenyl)pyruvate + L-Glutamate | L-Tyrosine + 2-Oxoglutarate <-> 3-(4-Hydroxyphenyl)pyruvate + L-Glutamate | cytoplasmic | 2.6.1.57, 2.6.1.5, 2.6.1.1, 2.6.1.9 | WP_010873487.1 or WP_228670064.1 or WP_014407103.1 | -
R04769__cytop: 7-O-Acetylsalutaridinol => Thebaine + Acetate | 7-O-Acetylsalutaridinol -> Thebaine + Acetate + H+ | cytoplasmic | 4.2.99.24 | - | -
R05889__cytop: Demethylisoalangiside => Deacetylisoipecoside | Demethylisoalangiside -> Deacetylisoipecoside | cytoplasmic | - | - | -
R05887__cytop: Demethylalangiside => Deacetylipecoside | Demethylalangiside -> Deacetylipecoside | cytoplasmic | - | - | -
R04701__cytop: 6-Hydroxyprotopine => Dihydrosanguinarine + 2 H2O | 6-Hydroxyprotopine -> Dihydrosanguinarine + 2 H2O | cytoplasmic | - | - | -
R10018__cytop: Papaveroxine <=> Narcotine hemiacetal | Papaveroxine <-> Narcotine hemiacetal | cytoplasmic | - | - | -
R11691__cytop: (13S,14R)-1,8-Dihydroxy-13-O-acetyl-N-methylcanadine <=> 4'-O-Desmethyl-3-O-acetylpapaveroxine + H+ | (13S,14R)-1,8-Dihydroxy-13-O-acetyl-N-methylcanadine <-> 4'-O-Desmethyl-3-O-acetylpapaveroxine + H+ | cytoplasmic | - | - | -
R04300__cytop: Dopamine + H2O + Oxygen => 3,4-Dihydroxyphenylacetaldehyde + Ammonia + Hydrogen peroxide | Oxygen + Dopamine + H2O -> Ammonia + Hydrogen peroxide + 3,4-Dihydroxyphenylacetaldehyde | cytoplasmic | 1.4.3.21, 1.4.3.4, 1.4.9.2 | WP_010873371.1 | -

Genes: WP_010873487.1, WP_228670064.1, WP_014407103.1, WP_010873371.1